A KEGG organism pathway
Organism: Enterobacter cloacae ECNIH4 (Prokaryotes > Bacteria > Enterobacteria > Enterobacter)
The steps and any description are KEGG's general ones. This genome's genes are matched to them by orthology.

Reactions
- Palmitoyl-CoA => Hexadecanoic acid. Palmitoyl-CoA + H2O <=> CoA + Hexadecanoic acid (R01274, EC 3.1.2.2, 3.1.2.20, 3.1.2.-). Catalysed by acyl-CoA thioesterase I: ECNIH4_17255; acyl-CoA thioesterase II: ECNIH4_17485; acyl-CoA thioesterase: ECNIH4_10420.

This pathway is Biosynthesis of unsaturated fatty acids - Enterobacter cloacae ECNIH4.
KEGG pathway ecln01040
Class: Metabolism > Lipid metabolism
